Glycine, serine and threonine metabolism in Flavobacterium psychrophilum JIP02/86
Subsystem of KBase model GCF_000064305.2, a genome-scale metabolic model of Flavobacterium psychrophilum JIP02/86. It holds 17 reactions and 19 genes.
The model file names no subsystems; reactions are grouped by the subsystem or pathway that their identifiers have in BiGG, VMH, KEGG or MetaCyc, so a group may be only a fragment of its pathway.

1. ATP:L-aspartate 4-phosphotransferase (rxn00337_c0), EC 2.7.2.4
   ATP + L-Aspartate <-> ADP + 4-Phospho-L-aspartate  (cytosol)
   Genes: FP0256 and FP0302

2. L-Aspartate-4-semialdehyde:NADP+ oxidoreductase (phosphorylating) (rxn01643_c0), EC 1.2.1.11
   NADPH + H+ + 4-Phospho-L-aspartate -> NADP + Phosphate + L-Aspartate4-semialdehyde  (cytosol)
   Genes: FP0524

3. L-Homoserine:NAD+ oxidoreductase (rxn01301_c0), EC 1.1.1.3
   NAD + L-Homoserine <-> NADH + H+ + L-Aspartate4-semialdehyde  (cytosol)
   Genes: FP0255 and FP0256

4. L-Homoserine:NADP+ oxidoreductase (rxn01302_c0), EC 1.1.1.3
   NADP + L-Homoserine <-> NADPH + H+ + L-Aspartate4-semialdehyde  (cytosol)
   Genes: FP0255 and FP0256

5. 3-Phospho-D-glycerate:NAD+ 2-oxidoreductase (rxn01101_c0), EC 1.1.1.95
   NAD + 3-Phosphoglycerate <-> NADH + H+ + 3-Phosphonooxypyruvate  (cytosol)
   Genes: FP0639 and FP0064

6. 3-Phosphoserine:2-oxoglutarate aminotransferase (rxn02914_c0), EC 2.6.1.52
   2-Oxoglutarate + phosphoserine <-> L-Glutamate + 3-Phosphonooxypyruvate  (cytosol)
   Genes: FP0640

7. L-cystathionine cysteine-lyase (deaminating; 2-oxobutanoate-forming) (rxn00742_c0), EC 4.4.1.1
   H2O + Cystathionine -> NH3 + L-Cysteine + 2-Oxobutyrate  (cytosol)
   Genes: FP0354

8. Acetyl-CoA:glycine C-acetyltransferase (rxn00274_c0), EC 2.3.1.29
   Acetyl-CoA + Glycine <-> CoA + L-2-Amino-acetoacetate  (cytosol)
   Genes: FP0157 and FP1804

9. L-Threonine:NAD+ oxidoreductase (rxn01068_c0), EC 1.1.1.103
   NADH + H+ + L-2-Amino-acetoacetate -> NAD + L-Threonine  (cytosol)

10. L-threonine ammonia-lyase (2-oxobutanoate-forming) (rxn00737_c0), EC 4.3.1.19
   L-Threonine -> NH3 + 2-Oxobutyrate  (cytosol)
   Genes: FP0445

11. L-Serine:pyruvate aminotransferase (rxn00422_c0), EC 2.6.1.51
   L-Alanine + Hydroxypyruvate -> Pyruvate + L-Serine  (cytosol)

12. L-serine ammonia-lyase (rxn00165_c0), EC 4.2.1.13, 4.3.1.17, 4.3.1.19
   L-Serine <-> NH3 + Pyruvate  (cytosol)
   Genes: FP0884

13. 5,10-Methylenetetrahydrofolate:glycine hydroxymethyltransferase (rxn00692_c0), EC 2.1.2.1
   H2O + Glycine + 5-10-Methylenetetrahydrofolate <-> L-Serine + Tetrahydrofolate  (cytosol)
   Genes: FP0681

14. L-serine hydro-lyase [adding 1-C-(indol-3-yl)glycerol 3-phosphate; L-tryptophan and glyceraldehyde-3-phosphate-forming] (rxn01964_c0), EC 4.2.1.20
   L-Serine + Indoleglycerol phosphate -> H2O + L-Tryptophan + Glyceraldehyde3-phosphate  (cytosol)
   Genes: FP0507 and FP0508

15. S-aminomethyldihydrolipoylprotein:(6S)-tetrahydrofolate aminomethyltransferase (ammonia-forming) (rxn06600_c0), EC 2.1.2.10
   Tetrahydrofolate + S-Aminomethyldihydrolipoylprotein -> NH3 + 5-10-Methylenetetrahydrofolate + Dihydrolipolprotein  (cytosol)
   Genes: FP2120 and FP0836

16. dihydrolipoylprotein:NAD+ oxidoreductase (rxn06493_c0), EC 1.8.1.4
   NAD + Dihydrolipolprotein <-> NADH + H+ + Lipoylprotein  (cytosol)
   Genes: FP0706 or (FP2120 and FP1372) or FP2120

17. glycine:lipoylprotein oxidoreductase (decarboxylating and acceptor-aminomethylating) (rxn06377_c0), EC 1.4.4.2
   Glycine + H+ + Lipoylprotein -> CO2 + S-Aminomethyldihydrolipoylprotein  (cytosol)
   Genes: FP1372